One subsystem of EMBL GEMs Christensenella minuta DSM 22607, a genome-scale metabolic model of Christensenella minuta DSM 22607: 18 reactions and 21 genes.
The model file names no subsystems; reactions are grouped by the subsystem or pathway that their identifiers have in BiGG, VMH, KEGG or MetaCyc, so a group may be only a fragment of its pathway.

reaction | equation | compartment | EC | gene rule | PMID
Adenylosuccinate synthase | L-Aspartate + GTP + IMP => N6-(1,2-Dicarboxyethyl)-AMP + GDP + 2 H+ + Phosphate | cytosol | 6.3.4.4 | B1H56_RS00220 [WP_066523270_1] | -
Adenylsuccinate lyase | N6-(1,2-Dicarboxyethyl)-AMP <=> AMP + Fumarate | cytosol | 4.3.2.2 | purB [WP_066518891_1] | -
Adenylosuccinate lyase | (S)-2-[5-Amino-1-(5-phospho-D-ribosyl)imidazole-4-carboxamido]succinate <=> 5-Amino-1-(5-Phospho-D-ribosyl)imidazole-4-carboxamide + Fumarate | cytosol | 4.3.2.2 | purB [WP_066518891_1] | -
Phosphoribosylaminoimidazolecarboxamide formyltransferase | 10-Formyltetrahydrofolate + 5-Amino-1-(5-Phospho-D-ribosyl)imidazole-4-carboxamide <=> 5-Formamido-1-(5-phospho-D-ribosyl)imidazole-4-carboxamide + 5,6,7,8-Tetrahydrofolate | cytosol | 2.1.2.3 | purH [WP_066651113_1] | -
Phosphoribosylglycinamide formyltransferase | 10-Formyltetrahydrofolate + N1-(5-Phospho-D-ribosyl)glycinamide <=> N2-Formyl-N1-(5-phospho-D-ribosyl)glycinamide + H+ + 5,6,7,8-Tetrahydrofolate | cytosol | 2.1.2.2 | WP_066518425.1 | -
Phosphoribosylformylglycinamidine synthase | ATP + N2-Formyl-N1-(5-phospho-D-ribosyl)glycinamide + L-Glutamine + H2O => ADP + 2-(Formamido)-N1-(5-phospho-D-ribosyl)acetamidine + L-Glutamate + H+ + Phosphate | cytosol | 6.3.5.3 | B1H56_RS11525 [WP_066520068_1] | -
Phosphoribosylaminoimidazole synthase | ATP + 2-(Formamido)-N1-(5-phospho-D-ribosyl)acetamidine => ADP + 5-amino-1-(5-phospho-D-ribosyl)imidazole + 2 H+ + Phosphate | cytosol | 6.3.3.1 | purM [WP_066518423_1] | -
Aspartate carbamoyltransferase | L-Aspartate + Carbamoyl phosphate => N-Carbamoyl-L-aspartate + H+ + Phosphate | cytosol | 2.1.3.2 | B1H56_RS02510 [WP_066521507_1] and pyrB [WP_066521509_1] | -
Dihydroorotase | (S)-Dihydroorotate + H2O <=> N-Carbamoyl-L-aspartate + H+ | cytosol | 3.5.2.3 | B1H56_RS04980 [WP_066518297_1] | -
CTP synthase (glutamine) | ATP + L-Glutamine + H2O + UTP => ADP + CTP + L-Glutamate + 2 H+ + Phosphate | cytosol | 6.3.4.2 | WP_066651148.1 | -
Dihydoorotic acid dehydrogenase  irreversible | (S)-Dihydroorotate + O2 => Hydrogen peroxide + Orotate | cytosol | 1.3.99.11 | B1H56_RS04965 [WP_066518301_1] and B1H56_RS04960 [WP_066518302_1] | -
Orotate phosphoribosyltransferase | Orotidine 5'-phosphate + Diphosphate <=> Orotate + 5-Phospho-alpha-D-ribose 1-diphosphate | cytosol | 2.4.2.10 | pyrE [WP_066519244_1] | -
Glutamine phosphoribosyldiphosphate amidotransferase | L-Glutamine + H2O + 5-Phospho-alpha-D-ribose 1-diphosphate => L-Glutamate + Diphosphate + 5-Phospho-beta-D-ribosylamine | cytosol | 2.4.2.14 | purF [WP_066518420_1] or B1H56_RS08700 [WP_066522375_1] or WP_066522411.1 | -
Phosphoribosylglycinamide synthase | ATP + Glycine + 5-Phospho-beta-D-ribosylamine <=> ADP + N1-(5-Phospho-D-ribosyl)glycinamide + H+ + Phosphate | cytosol | 6.3.4.13 | purD [WP_066518427_1] | -
IMP dehydrogenase | H2O + IMP + NAD+ => H+ + NADH + Xanthosine 5'-phosphate | cytosol | 1.1.1.205 | guaB [WP_066518400_1] | -
GMP synthase | ATP + L-Glutamine + H2O + Xanthosine 5'-phosphate => AMP + L-Glutamate + GMP + 2 H+ + Diphosphate | cytosol | 6.3.5.2 | guaA [WP_066518403_1] | -
Orotidine-5'-phosphate decarboxylase | H+ + Orotidine 5'-phosphate => CO2 + UMP | cytosol | 4.1.1.23 | pyrF [WP_066518298_1] | -
Phosphoribosylaminoimidazolesuccinocarboxamide synthase | 5-amino-1-(5-phospho-D-ribosyl)imidazole-4-carboxylate + L-Aspartate + ATP => (S)-2-[5-Amino-1-(5-phospho-D-ribosyl)imidazole-4-carboxamido]succinate + ADP + H+ + Phosphate | cytosol | 6.3.2.6 | purC [WP_066518418_1] | -

Subsystem: Purine and Pyrimidine Biosynthesis